Cardiolipin Biosynthesis CL(14:0/20:4(5Z,8Z,11Z,14Z)/18:2(9Z,12Z)/18:2(9Z,12Z)) (SMP0202123)

Organism: Homo sapiens
Category: Metabolic

Summary
Cardiolipin (CL) is an important component of the inner mitochondrial membrane where it constitutes about 20% of the total lipid composition. It is essential for the optimal function of numerous enzymes that are involved in mitochondrial energy metabolism (Wikipedia). Cardiolipin biosynthesis occurs mainly in the mitochondria, but there also exists an alternative synthesis route for CDP-diacylglycerol that takes place in the endoplasmic reticulum. This second route may supplement this pathway. All membrane-localized enzymes are coloured dark green in the image. First, dihydroxyacetone phosphate (or glycerone phosphate) from glycolysis is used by the cytosolic enzyme glycerol-3-phosphate dehydrogenase [NAD(+)] to synthesize sn-glycerol 3-phosphate. Second, the mitochondrial outer membrane enzyme glycerol-3-phosphate acyltransferase esterifies an acyl-group to the sn-1 position of sn-glycerol 3-phosphate to form 1-acyl-sn-glycerol 3-phosphate (lysophosphatidic acid or LPA). Third, the enzyme 1-acyl-sn-glycerol-3-phosphate acyltransferase converts LPA into phosphatidic acid (PA or 1,2-diacyl-sn-glycerol 3-phosphate) by esterifying an acyl-group to the sn-2 position of the glycerol backbone. PA is then transferred to the inner mitochondrial membrane to continue cardiolipin synthesis. Fourth, magnesium-dependent phosphatidate cytidylyltransferase catalyzes the conversion of PA into CDP-diacylglycerol. Fifth, CDP-diacylglycerol--glycerol-3-phosphate 3-phosphatidyltransferase synthesizes phosphatidylglycerophosphate (PGP). Sixth, phosphatidylglycerophosphatase and protein-tyrosine phosphatase dephosphorylates PGP to form phosphatidylglycerol (PG). Last, cardiolipin synthase catalyzes the synthesis of cardiolipin by transferring a phosphatidyl group from a second CDP-diacylglycerol to PG. It requires a divalent metal cation cofactor.

Proteins
Glycerol-3-phosphate dehydrogenase [NAD(+)], cytoplasmic (GPD1, P21695); 1-Acyl-sn-glycerol-3-phosphate acyltransferase epsilon (AGPAT5, Q9NUQ2); Phosphatidate cytidylyltransferase 2 (CDS2, O95674); CDP-diacylglycerol--glycerol-3-phosphate 3-phosphatidyltransferase, mitochondrial (PGS1, Q32NB8); Phosphatidylglycerophosphatase and protein-tyrosine phosphatase 1 (PTPMT1, Q8WUK0); Cardiolipin synthase (CRLS1, Q9UJA2); Glycerol-3-phosphate acyltransferase

Genes in the diagram
GPAM

Metabolites
Arachidonyl-CoA; CDP-DG(14:0/20:4(5Z,8Z,11Z,14Z)); CDP-DG(18:2(9Z,12Z)/18:2(9Z,12Z)); Coenzyme A; Cytidine monophosphate; Cytidine triphosphate; Dihydroxyacetone phosphate; Glycerol 3-phosphate; Hydrogen Ion; LysoPA(14:0/0:0); NAD; NADH; PA(14:0/20:4(5Z,8Z,11Z,14Z)); PG(16:0/16:0); PGP(14:0/20:4(5Z,8Z,11Z,14Z)); Phosphate; Pyrophosphate; Tetradecanoyl-CoA ; Water

Reactions among these elements
1. Dihydroxyacetone phosphate + NADH => Glycerol 3-phosphate + NAD; catalysed by Glycerol-3-phosphate dehydrogenase [NAD(+)], cytoplasmic (GPD1)
2. CDP-DG(14:0/20:4(5Z,8Z,11Z,14Z)) + Glycerol 3-phosphate => PGP(14:0/20:4(5Z,8Z,11Z,14Z)) + Cytidine monophosphate; catalysed by CDP-diacylglycerol--glycerol-3-phosphate 3-phosphatidyltransferase, mitochondrial
3. Tetradecanoyl-CoA  + Glycerol 3-phosphate => Coenzyme A + LysoPA(14:0/0:0); catalysed by Glycerol-3-phosphate acyltransferase (GPAM), glycerol-3-phosphate acyltransferase
4. LysoPA(14:0/0:0) + Arachidonyl-CoA => Coenzyme A + PA(14:0/20:4(5Z,8Z,11Z,14Z)); catalysed by 1-Acyl-sn-glycerol-3-phosphate acyltransferase epsilon

References
PMID 16678169, PMID 21173190, PMID 22409430, PMID 18238778, PMID 16460752, PMID 24549054, PMID 7772607, PMID 14702039, PMID 17974005